One subsystem of AGORA2 Enterococcus faecium E1623, a genome-scale metabolic model of Enterococcus faecium E1623, version 2.01: 18 reactions and 19 genes.

1. acetaldehyde dehydrogenase (acetylating), EC 1.2.1.10
   Acetaldehyde + CoA + NAD+ <-> Acetyl-CoA + H+ + NADH  (cytosol)
   Genes: OIO_RS11465

2. Acetyl-CoA:carbon-dioxide ligase (ADP-forming), EC 6.4.1.2
   Acetyl-CoA + Carboxybiotin-carboxyl-carrier protein -> Holocarboxylase (biotin covalent bound to Lys residue of apoC) + Malonyl-CoA  (cytosol)
   Genes: OIO_RS16345 and OIO_RS16340

3. Pyruvate-flavodoxin oxidoreductase (EC 1.2.7.-), EC 1.2.7.1
   Acetyl-CoA + CO2 + Reduced ferredoxin <-> CoA + Oxidized ferredoxin + H+ + Pyruvate  (cytosol)
   Genes: OIO_RS08815

4. D-Lactate Dehydrogenase, EC 1.1.1.28
   D-lactate + NAD+ <-> H+ + NADH + Pyruvate  (cytosol)
   Genes: OIO_RS13555

5. pyruvate formate lyase, EC 2.3.1.54
   CoA + Pyruvate -> Acetyl-CoA + Formate  (cytosol)
   Genes: OIO_RS13705 or OIO_RS13700

6. phosphotransacetylase, EC 2.3.1.8
   Acetyl-CoA + phosphate <-> Acetyl phosphate + CoA  (cytosol)
   Genes: OIO_RS06555

7. acetate kinase, EC 2.7.2.1
   Acetate + ATP <-> Acetyl phosphate + ADP  (cytosol)
   Genes: OIO_RS15605

8. pyruvate oxidase, EC 1.2.3.3
   H+ + O2 + phosphate + Pyruvate -> Acetyl phosphate + CO2 + Hydrogen peroxide  (cytosol)
   Genes: OIO_RS10575

9. alcohol dehydrogenase (glycerol), EC 1.1.1.1
   D-Glyceraldehyde + H+ + NADH <-> Glycerol + NAD+  (cytosol)
   Genes: OIO_RS14790 or OIO_RS11465

10. Dihydroxyacetone phosphotransferase, EC 2.7.1.121
   glycerone + Phosphoenolpyruvate -> Dihydroxyacetone phosphate + Pyruvate  (cytosol)
   Genes: OIO_RS12130 or OIO_RS12130 or OIO_RS12140 or OIO_RS12135

11. Methylglyoxal Synthase, EC 4.2.3.3
   Dihydroxyacetone phosphate -> methylglyoxal + phosphate  (cytosol)
   Genes: OIO_RS14660

12. Lactoylglutathione Lyase, EC 4.4.1.5
   Reduced glutathione + methylglyoxal -> (R)-S-lactoylglutathionate(1-)  (cytosol)
   Genes: OIO_RS06960

13. Hydroxyacylglutathione Hydrolase, EC 3.1.2.6
   H2O + (R)-S-lactoylglutathionate(1-) -> Reduced glutathione + H+ + D-lactate  (cytosol)
   Genes: OIO_RS13210

14. D-Lactate dehydrogenase irreversible, EC 1.1.2.4, 1.1.2.5
   2 Ferricytochrome c + D-lactate -> 2 Ferrocytochrome C + 2 H+ + Pyruvate  (cytosol)
   Genes: OIO_RS13555

15. D-lactate dehydrogenase, EC 1.1.2.4
   D-lactate + Ubiquinone-8 -> Pyruvate + Ubiquinol-8  (cytosol)
   Genes: OIO_RS13555

16. L-Lactate dehydrogenase, irreversible
   2 Ferricytochrome c + L-lactate -> 2 Ferrocytochrome C + 2 H+ + Pyruvate  (cytosol)
   Genes: OIO_RS12575 or OIO_RS17560

17. L-Lactate dehydrogenase (ubiquinone), EC 1.1.2.3
   L-lactate + Ubiquinone-8 -> Pyruvate + Ubiquinol-8  (cytosol)
   Genes: OIO_RS12575 or OIO_RS17560

18. L-Lactate dehydrogenase (menaquinone), EC 1.1.2.3
   L-lactate + Menaquinone 8 -> Menaquinol 8 + Pyruvate  (cytosol)
   Genes: OIO_RS12575 or OIO_RS17560

Genes: OIO_RS11465, OIO_RS16345, OIO_RS16340, OIO_RS15605, OIO_RS14790, OIO_RS12130, OIO_RS12140, OIO_RS12135, OIO_RS13555, OIO_RS13210, OIO_RS06960, OIO_RS12575, OIO_RS17560, OIO_RS14660, OIO_RS13705, OIO_RS13700, OIO_RS08815, OIO_RS06555, OIO_RS10575

Subsystem: Pyruvate metabolism